# De Novo Triacylglycerol Biosynthesis TG(16:0/18:1(9Z)/18:1(11Z)) (SMP0017838, PW018713)

Organism: Homo sapiens
Category: Metabolic

## Summary
A triglyceride (TG, triacylglycerol, TAG, or triacylglyceride) is an ester derived from glycerol and three fatty acids. Triglycerides are the main constituents of body fat in humans and other animals, as well as vegetable fat. They are also present in the blood to enable the bidirectional transference of adipose fat and blood glucose from the liver, and are a major component of human skin oils. (Wikipedia) De novo biosynthesis of triglycerides is also known as the phosphatidic acid pathway, and it is mainly associated with the liver and adipose tissue. All membrane-localized enzymes are coloured dark green in the image. First, dihydroxyacetone phosphate (or glycerone phosphate) from glycolysis is used by the cytosolic enzyme glycerol-3-phosphate dehydrogenase [NAD(+)] to synthesize sn-glycerol 3-phosphate. Second, the mitochondrial outer membrane enzyme glycerol-3-phosphate acyltransferase esterifies an acyl-group to the sn-1 position of sn-glycerol 3-phosphate to form 1-acyl-sn-glycerol 3-phosphate (lysophosphatidic acid or LPA). The next three steps are localized to the endoplasmic reticulum membrane. The enzyme 1-acyl-sn-glycerol-3-phosphate acyltransferase converts LPA into phosphatidic acid (1,2-diacyl-sn-glycerol 3-phosphate) by esterifying an acyl-group to the sn-2 position of the glycerol backbone. Next, magnesium-dependent phosphatidate phosphatase catalyzes the conversion of phosphatidic acid into diacylglycerol. Last, the enzyme diacylglycerol O-acyltransferase synthesizes triacylglycerol from diacylglycerol and a fatty acyl-CoA.

## Proteins
1-acyl-sn-glycerol-3-phosphate acyltransferase alpha (AGPAT1, Q99943); Diacylglycerol O-acyltransferase 1 (DGAT1, O75907); Glycerol-3-phosphate acyltransferase 1, mitochondrial (GPAM, Q9HCL2); Glycerol-3-phosphate dehydrogenase [NAD(+)], cytoplasmic (GPD1, P21695); Phosphatidate phosphatase LPIN1 (LPIN1, Q14693)

## Metabolites
Coenzyme A; DG(16:0/18:1(9Z)/0:0); Dihydroxyacetone phosphate; Glycerol 3-phosphate; Hydrogen Ion; LPA(16:0/0:0); NAD; NADH; Oleoyl-CoA; PA(16:0/18:1(9Z)); Palmityl-CoA; Phosphate; TG(16:0/18:1(9Z)/18:1(11Z)); Water; cis-Vaccenoyl-CoA

## Reactions
1. NADH + Dihydroxyacetone phosphate + Hydrogen Ion => NAD + Glycerol 3-phosphate; catalyst: Glycerol-3-phosphate dehydrogenase [NAD(+)], cytoplasmic (GPD1)
2. Palmityl-CoA + Glycerol 3-phosphate => Coenzyme A + LPA(16:0/0:0); catalyst: Glycerol-3-phosphate acyltransferase 1, mitochondrial (GPAM)
3. Oleoyl-CoA + LPA(16:0/0:0) => Coenzyme A + PA(16:0/18:1(9Z)); catalyst: 1-acyl-sn-glycerol-3-phosphate acyltransferase alpha (AGPAT1)
4. PA(16:0/18:1(9Z)) + Water => DG(16:0/18:1(9Z)/0:0) + Phosphate; catalyst: Phosphatidate phosphatase LPIN1 (LPIN1)
5. DG(16:0/18:1(9Z)/0:0) + cis-Vaccenoyl-CoA => Coenzyme A + TG(16:0/18:1(9Z)/18:1(11Z)); catalyst: Diacylglycerol O-acyltransferase 1 (DGAT1)

## Linked pathways
Glycolysis via Dihydroxyacetone phosphate

## References
PMID 18238778, PMID 21873652, PMID 16214399, PMID 8944226, PMID 24549054, PMID 7772607, PMID 14702039, PMID 17974005